GMP synthesis in Arabidopsis thaliana
Subsystem of Arnold2014_fum2_Cold_Loopless_100140 (HAHerrmann/FluxSamplingCol0Fum2), a genome-scale metabolic model of Arabidopsis thaliana. It holds 3 reactions and 5 genes.

1. AMP deaminase (AMPDA_c), EC 3.5.4.6
   H2O, water + H+, proton + Adenosine 5-phosphate → Ammonia + Inosine 5-phosphate  (cytosol)
   Genes: 2*(FAC1 [AT2G38280]) Closed in the default model.

2. IMP dehydrogenase (IMPDH_c), EC 1.1.1.205
   NAD+ + Inosine 5-phosphate + H2O, water → NADH + Xanthosine 5-phosphate  (cytosol)
   Genes: AT1G79470 or AT1G16350 Closed in the default model.

3. GMP synthase (GMPS_c), EC 6.3.5.2
   Xanthosine 5-phosphate + Glutamine + H2O, water + ATP → Adenosine 5-phosphate + H+, proton + Diphosphate, Pyrophosphate + Guanosine 5-phosphate + Glutamate  (cytosol)
   Genes: AT1G63660 Closed in the default model.

Genes: 2*, FAC1, AT1G79470, AT1G16350, AT1G63660